# Cardiolipin Biosynthesis CL(22:5(4Z,7Z,10Z,13Z,16Z)/22:6(4Z,7Z,10Z,13Z,16Z,19Z)/22:5(4Z,7Z,10Z,13Z,16Z)/22:5(7Z,10Z,13Z,16Z,19Z)) (SMP0287689)

Organism: Homo sapiens
Category: Metabolite Pathway / Metabolic

## Summary
Cardiolipin (CL) is an important component of the inner mitochondrial membrane where it constitutes about 20% of the total lipid composition. It is essential for the optimal function of numerous enzymes that are involved in mitochondrial energy metabolism (Wikipedia). Cardiolipin biosynthesis occurs mainly in the mitochondria, but there also exists an alternative synthesis route for CDP-diacylglycerol that takes place in the endoplasmic reticulum. This second route may supplement this pathway. All membrane-localized enzymes are coloured dark green in the image. First, dihydroxyacetone phosphate (or glycerone phosphate) from glycolysis is used by the cytosolic enzyme glycerol-3-phosphate dehydrogenase [NAD(+)] to synthesize sn-glycerol 3-phosphate. Second, the mitochondrial outer membrane enzyme glycerol-3-phosphate acyltransferase esterifies an acyl-group to the sn-1 position of sn-glycerol 3-phosphate to form 1-acyl-sn-glycerol 3-phosphate (lysophosphatidic acid or LPA). Third, the enzyme 1-acyl-sn-glycerol-3-phosphate acyltransferase converts LPA into phosphatidic acid (PA or 1,2-diacyl-sn-glycerol 3-phosphate) by esterifying an acyl-group to the sn-2 position of the glycerol backbone. PA is then transferred to the inner mitochondrial membrane to continue cardiolipin synthesis. Fourth, magnesium-dependent phosphatidate cytidylyltransferase catalyzes the conversion of PA into CDP-diacylglycerol. Fifth, CDP-diacylglycerol--glycerol-3-phosphate 3-phosphatidyltransferase synthesizes phosphatidylglycerophosphate (PGP). Sixth, phosphatidylglycerophosphatase and protein-tyrosine phosphatase dephosphorylates PGP to form phosphatidylglycerol (PG). Last, cardiolipin synthase catalyzes the synthesis of cardiolipin by transferring a phosphatidyl group from a second CDP-diacylglycerol to PG. It requires a divalent metal cation cofactor.

## Proteins
Glycerol-3-phosphate dehydrogenase [NAD(+)], cytoplasmic (GPD1, P21695); 1-Acyl-sn-glycerol-3-phosphate acyltransferase epsilon (AGPAT5, Q9NUQ2); Phosphatidate cytidylyltransferase 2 (CDS2, O95674); CDP-diacylglycerol--glycerol-3-phosphate 3-phosphatidyltransferase, mitochondrial (PGS1, Q32NB8); Phosphatidylglycerophosphatase and protein-tyrosine phosphatase 1 (PTPMT1, Q8WUK0); Cardiolipin synthase (CRLS1, Q9UJA2); Glycerol-3-phosphate acyltransferase

## Genes in the diagram
GPAM

## Metabolites
CDP-DG(22:5(4Z,7Z,10Z,13Z,16Z)/22:5(7Z,10Z,13Z,16Z,19Z)); CDP-DG(22:5(4Z,7Z,10Z,13Z,16Z)/22:6(4Z,7Z,10Z,13Z,16Z,19Z)); Coenzyme A; Cytidine monophosphate; Cytidine triphosphate; Dihydroxyacetone phosphate; Docosahexaenoyl-CoA; Glycerol 3-phosphate; Hydrogen Ion; LysoPA(22:5(4Z,7Z,10Z,13Z,16Z)/0:0); NAD; NADH; Osbondoyl-CoA; PA(22:5(4Z,7Z,10Z,13Z,16Z)/22:6(4Z,7Z,10Z,13Z,16Z,19Z)); PG(16:0/16:0); PGP(22:5(4Z,7Z,10Z,13Z,16Z)/22:6(4Z,7Z,10Z,13Z,16Z,19Z)); Phosphate; Pyrophosphate; Water

## Reactions among these elements
1. Dihydroxyacetone phosphate + NADH => Glycerol 3-phosphate + NAD; catalysed by Glycerol-3-phosphate dehydrogenase [NAD(+)], cytoplasmic (GPD1)
2. Osbondoyl-CoA + Glycerol 3-phosphate => Coenzyme A + LysoPA(22:5(4Z,7Z,10Z,13Z,16Z)/0:0); catalysed by Glycerol-3-phosphate acyltransferase (GPAM)
3. LysoPA(22:5(4Z,7Z,10Z,13Z,16Z)/0:0) + Docosahexaenoyl-CoA => PA(22:5(4Z,7Z,10Z,13Z,16Z)/22:6(4Z,7Z,10Z,13Z,16Z,19Z)) + Coenzyme A; catalysed by 1-Acyl-sn-glycerol-3-phosphate acyltransferase epsilon (AGPAT5)
4. Cytidine triphosphate + PA(22:5(4Z,7Z,10Z,13Z,16Z)/22:6(4Z,7Z,10Z,13Z,16Z,19Z)) => Pyrophosphate + CDP-DG(22:5(4Z,7Z,10Z,13Z,16Z)/22:6(4Z,7Z,10Z,13Z,16Z,19Z)); catalysed by Phosphatidate cytidylyltransferase 2 (CDS2)
5. CDP-DG(22:5(4Z,7Z,10Z,13Z,16Z)/22:6(4Z,7Z,10Z,13Z,16Z,19Z)) + Glycerol 3-phosphate => PGP(22:5(4Z,7Z,10Z,13Z,16Z)/22:6(4Z,7Z,10Z,13Z,16Z,19Z)) + Cytidine monophosphate; catalysed by CDP-diacylglycerol--glycerol-3-phosphate 3-phosphatidyltransferase, mitochondrial (PGS1)

## References
PMID 16678169, PMID 21173190, PMID 22409430, PMID 16460752, PMID 24549054, PMID 7772607, PMID 14702039, PMID 17974005